Path2Models BMID000000140391: Various types of N-glycan biosynthesis
Organism: Hippea maritima (strain ATCC 700847 / DSM 10411 / MH2)
1 reaction and 1 gene.
The model assigns no subsystems; reactions are grouped by the KEGG pathway of their KEGG reaction, so a group may be only a fragment of its pathway. Arrows are two-way because the pipeline did not curate directions.

- Dolichyl diphosphate + MNXM9288 <-> Protein asparagine + MNXM9308 in the intracellular. R05976_c (EC 2.4.99.18), encoded by Hipma_1513.